One subsystem of Path2Models BMID000000142796, a genome-scale metabolic model of Campylobacter jejuni subsp. jejuni NCTC 11168-BN148: 63 reactions and 46 genes.
The model assigns no subsystems; reactions are grouped by the KEGG pathway of their KEGG reaction, so a group may be only a fragment of its pathway. Arrows are two-way because the pipeline did not curate directions.

reaction | equation | compartment | EC | gene rule | PMID
ATP:pyruvate 2-O-phosphotransferase | pyruvate + ATP <=> H(+) + ADP + phosphoenolpyruvate | intracellular | 2.7.1.40 | BN148_0392c or BN148_0332c | -
GTP:pyruvate 2-O-phosphotransferase | H(+) + pyruvate + GTP <=> H(+) + GDP(2-) + phosphoenolpyruvate | intracellular | 2.7.1.40 | BN148_0392c or BN148_0332c | -
2'-Deoxyguanosine 5'-diphosphate:oxidized-thioredoxin 2'-oxidoreductase | thioredoxin + GDP(2-) <=> thioredoxin disulfide + H2O + dGDP | intracellular | 1.17.4.1 | BN148_0024 or BN148_0231c | -
ATP:dGMP phosphotransferase | dGDP + ADP <=> ATP + dGMP(2-) | intracellular | 2.7.4.12, 2.7.4.8 | BN148_1177c | -
2'-Deoxyguanosine 5'-monophosphate phosphohydrolase | H2O + dGMP(2-) <=> 2'-deoxyguanosine + phosphate | intracellular | 3.1.3.2, 3.1.3.31, 3.1.3.5, 3.1.3.6, 3.6.1.11 | BN148_0293 | -
ATP:deoxyguanosine 5'-phosphotransferase | H(+) + dGMP(2-) + ADP <=> ATP + 2'-deoxyguanosine | intracellular | 2.7.1.113, 2.7.1.74 | BN148_0293 | -
2'-Deoxyguanosine 5'-triphosphate diphosphohydrolase | H2O + dGTP(3-) <=> H(+) + diphosphate(3-) + dGMP(2-) | intracellular | 3.5.4.25, 3.6.1.-, 3.6.1.19, 3.6.1.23, 3.6.1.55, 3.6.1.56 | BN148_1374c | -
5-phosphoribosylamine:diphosphate phospho-alpha-D-ribosyltransferase (glutamate-amidating) | H2O + L-glutamine zwitterion + 5-phosphoribosyl diphosphate <=> diphosphate(3-) + 5-phosphonato-D-ribosylaminium(1-) + L-glutamate | intracellular | 2.4.2.14 | BN148_0196c | -
Xanthosine-5'-phosphate:L-glutamine amido-ligase (AMP-forming) | H2O + 5'-xanthylate(2-) + ATP + L-glutamine zwitterion <=> 2 H(+) + diphosphate(3-) + GMP(3-) + AMP + L-glutamate | intracellular | 6.3.4.1, 6.3.5.2 | BN148_1248 | -
5'-Phosphoribosylformylglycinamide:L-glutamine amido-ligase (ADP-forming) | H2O + ATP + L-glutamine zwitterion + N(2)-formyl-N(1)-(5-phospho-D-ribosyl)glycinamide(2-) <=> H(+) + 2-(Formamido)-N1-(5-prime-phosphoribosyl)acetamidine + ADP + L-glutamate + phosphate | intracellular | 6.3.5.3 | BN148_0513 or BN148_0514 or BN148_0955c | -
2-(Formamido)-N1-(5-phosphoribosyl)acetamidine cyclo-ligase (ADP-forming) | H(+) + ATP + 2-(Formamido)-N1-(5-prime-phosphoribosyl)acetamidine <=> H(+) + 5-amino-1-(5-phosphonato-D-ribosyl)imidazol-3-ium + ADP + phosphate | intracellular | 6.3.3.1 | BN148_1529c | -
Xanthosine-5'-phosphate:ammonia ligase (AMP-forming) | 2 H(+) + diphosphate(3-) + GMP(3-) + AMP <=> NH4(+) + 5'-xanthylate(2-) + ATP | intracellular | 6.3.4.1, 6.3.5.2 | BN148_1248 | -
IMP:NAD+ oxidoreductase | H(+) + NADH(2-) + 5'-xanthylate(2-) <=> IMP(2-) + H2O + NAD(+) | intracellular | 1.1.1.205 | BN148_1058c | -
IMP:L-aspartate ligase (GDP-forming) | H(+) + IMP(2-) + L-aspartate(1-) + GTP <=> 2 H(+) + GDP(2-) + N(6)-(1,2-dicarboxylatoethyl)-AMP(4-) + phosphate | intracellular | 6.3.4.4 | BN148_1498c | -
N6-(1,2-dicarboxyethyl)AMP AMP-lyase (fumarate-forming) | AMP + fumarate(2-) <=> N(6)-(1,2-dicarboxylatoethyl)-AMP(4-) | intracellular | 4.3.2.2 | BN148_0023 or BN148_1394 | -
ATP:GMP phosphotransferase | H(+) + GMP(3-) + ATP <=> GDP(2-) + ADP | intracellular | 2.7.4.8 | BN148_1177c | -
polyribonucleotide:phosphate guanylyltransferase | A 3'-phosphopolynucleotide + phosphate <=> GDP(2-) + A 3'-phosphopolynucleotide | intracellular | 2.7.7.8 | BN148_1253 | -
polyribonucleotide:phosphate adenylyltransferase | A 3'-phosphopolynucleotide + phosphate <=> A 3'-phosphopolynucleotide + ADP | intracellular | 2.7.7.8 | BN148_1253 | -
ATP:polynucleotide adenylyltransferase | ATP + A 3'-phosphopolynucleotide <=> diphosphate(3-) + A 3'-phosphopolynucleotide | intracellular | 2.7.7.19, 2.7.7.48, 2.7.7.6 | BN148_0478 or BN148_0479 or BN148_1273c or BN148_1595 | -
GTP:RNA guanylyltransferase (DNA-directed) | A 3'-phosphopolynucleotide + GTP <=> diphosphate(3-) + A 3'-phosphopolynucleotide | intracellular | 2.7.7.48, 2.7.7.6 | BN148_0478 or BN148_0479 or BN148_1273c or BN148_1595 | -
Deoxyadenosine 5'-triphosphate:DNA deoxynucleotidyltransferase (DNA-directed) | diphosphate(3-) + DNA <=> dATP + DNA | intracellular | 2.7.7.7 | BN148_0002 or BN148_0338c or BN148_0452 or BN148_0584 or BN148_0630c or BN148_0718 or BN148_1157 | -
ATP:dADP phosphotransferase | ATP + dADP <=> dATP + ADP | intracellular | 2.7.4.6 | BN148_0332c or BN148_0392c | -
dATP:pyruvate 2-O-phosphotransferase | pyruvate + dATP <=> H(+) + dADP + phosphoenolpyruvate | intracellular | 2.7.1.40 | BN148_0392c or BN148_0332c | -
2'-Deoxyadenosine 5'-diphosphate:oxidized-thioredoxin 2'-oxidoreductase | thioredoxin + ADP <=> thioredoxin disulfide + H2O + dADP | intracellular | 1.17.4.1 | BN148_0024 or BN148_0231c | -
ATP:dAMP phosphotransferase | dADP + ADP <=> ATP + dAMP | intracellular | 2.7.4.11, 2.7.4.3 | BN148_0639c | -
2'-Deoxyadenosine 5'-monophosphate phosphohydrolase | H2O + dAMP <=> 2'-deoxyadenosine + phosphate | intracellular | 3.1.3.5 | BN148_0293 | -
ATP:deoxyadenosine 5'-phosphotransferase | H(+) + dAMP + ADP <=> ATP + 2'-deoxyadenosine | intracellular | 2.7.1.74, 2.7.1.76 | BN148_0293 | -
dGTP:pyruvate 2-O-phosphotransferase | pyruvate + dGTP(3-) <=> H(+) + dGDP + phosphoenolpyruvate | intracellular | 2.7.1.40 | BN148_0392c or BN148_0332c | -
ATP:dGDP phosphotransferase | H(+) + ATP + dGDP <=> dGTP(3-) + ADP | intracellular | 2.7.4.6 | BN148_0332c or BN148_0392c | -
Deoxyguanosine 5'-triphosphate:DNA deoxynucleotidyltransferase (DNA-directed) | diphosphate(3-) + DNA <=> dGTP(3-) + DNA | intracellular | 2.7.7.7 | BN148_0002 or BN148_0338c or BN148_0452 or BN148_0584 or BN148_0630c or BN148_0718 or BN148_1157 | -
AMP:diphosphate phospho-D-ribosyltransferase | adenine + 5-phosphoribosyl diphosphate <=> diphosphate(3-) + AMP | intracellular | 2.4.2.7, 2.4.2.8 | BN148_0927 | -
ATP:sulfate adenylyltransferase | H(+) + ATP + sulfate <=> diphosphate(3-) + adenosine 5'-phosphosulfate | intracellular | 2.7.7.4 | BN148_1609 | -
ATP:adenylylsulfate 3'-phosphotransferase | H(+) + 3'-phosphoadenosine-5'-phosphosulfate + ADP <=> adenosine 5'-phosphosulfate + ATP | intracellular | 2.7.1.25 | BN148_1415c or BN148_1681c | -
Inosine 5'-triphosphate pyrophosphohydrolase | H2O + ITP(3-) <=> H(+) + diphosphate(3-) + IMP(2-) | intracellular | 3.6.1.-, 3.6.1.19, 3.6.1.8 | BN148_1374c | -
Inosine 5'-monophosphate phosphohydrolase | inosine + phosphate <=> IMP(2-) + H2O | intracellular | 3.1.3.1, 3.1.3.31, 3.1.3.5 | BN148_0293 | -
IMP 1,2-hydrolase (decyclizing) | IMP(2-) + H2O <=> 5-formamido-1-(5-phospho-D-ribosyl)imidazole-4-carboxamide(2-) | intracellular | 2.1.2.3, 3.5.4.10 | BN148_0953c | -
10-Formyltetrahydrofolate:5'-phosphoribosyl-5-amino-4-imidazolecarboxamide formyltransferase | 10-formyltetrahydrofolate(2-) + 5-amino-1-(5-phospho-D-ribosyl)imidazole-4-carboxamide(2-) <=> 5-formamido-1-(5-phospho-D-ribosyl)imidazole-4-carboxamide(2-) + (6S)-5,6,7,8-tetrahydrofolate | intracellular | 2.1.2.3 | BN148_0953c or BN148_0187c | -
5-formaminoimidazole-4-carboxamide-1-beta-D-ribofuranosyl 5'-monophosphate synthetase | ATP + 5-amino-1-(5-phospho-D-ribosyl)imidazole-4-carboxamide(2-) + formate <=> 5-formamido-1-(5-phospho-D-ribosyl)imidazole-4-carboxamide(2-) + ADP + phosphate | intracellular | 6.3.4.- | BN148_0953c | -
10-Formyltetrahydrofolate:5'-phosphoribosylglycinamide formyltransferase | H(+) + N(2)-formyl-N(1)-(5-phospho-D-ribosyl)glycinamide(2-) + (6S)-5,6,7,8-tetrahydrofolate <=> 10-formyltetrahydrofolate(2-) + N(1)-(5-phospho-D-ribosyl)glycinamide(1-) | intracellular | 2.1.2.2 | BN148_0187c or BN148_0953c | -
5-Phospho-D-ribosylamine:glycine ligase (ADP-forming) | H(+) + N(1)-(5-phospho-D-ribosyl)glycinamide(1-) + ADP + phosphate <=> glycine + ATP + 5-phosphonato-D-ribosylaminium(1-) | intracellular | 6.3.4.13 | BN148_1250 | -
GTP diphosphohydrolase (diphosphate-forming) | H2O + GTP <=> H(+) + diphosphate(3-) + GMP(3-) | intracellular | 3.5.4.25, 3.6.1.19, 3.6.1.55, 3.6.1.8, 3.6.1.9 | BN148_1374c | -
Guanosine 5'-monophosphate phosphohydrolase | guanosine + phosphate <=> GMP(3-) + H2O | intracellular | 3.1.3.1, 3.1.3.2, 3.1.3.25, 3.1.3.31, 3.1.3.5, 3.1.3.6, 3.6.1.11 | BN148_0293 | -
GMP:diphosphate 5-phospho-alpha-D-ribosyltransferase | guanine + 5-phosphoribosyl diphosphate <=> diphosphate(3-) + GMP(3-) | intracellular | 2.4.2.22, 2.4.2.7, 2.4.2.8 | BN148_1370 or BN148_0927 | -
XTP pyrophosphohydrolase | H(+) + diphosphate(3-) + 5'-xanthylate(2-) <=> XTP(3-) + H2O | intracellular | 3.6.1.-, 3.6.1.19 | BN148_1374c | -
XMP:pyrophosphate phosphoribosyltransferase | 9H-xanthine + 5-phosphoribosyl diphosphate <=> diphosphate(3-) + 5'-xanthylate(2-) | intracellular | 2.4.2.22, 2.4.2.8 | BN148_1370 | -
2'-Deoxyinosine-5'-triphosphate pyrophosphohydrolase | dITP + H2O <=> H(+) + diphosphate(3-) + dIMP | intracellular | 3.6.1.-, 3.6.1.19 | BN148_1374c | -
1-(5'-Phosphoribosyl)-5-amino-4-imidazolecarboxamide:pyrophosphate phosphoribosyltransferase | 5-phosphoribosyl diphosphate + 5-amino-4-imidazolecarboxyamide <=> diphosphate(3-) + 5-amino-1-(5-phospho-D-ribosyl)imidazole-4-carboxamide(2-) | intracellular | 2.4.2.7 | BN148_0927 | -
1-(5'-Phosphoribosyl)-5-amino-4-(N-succinocarboxamide)-imidazole AMP-lyase | (2S)-2-[5-amino-1-(5-O-phosphonato-beta-D-ribosyl)imidazole-4-carboxamido]succinate <=> 5-amino-1-(5-phospho-D-ribosyl)imidazole-4-carboxamide(2-) + fumarate(2-) | intracellular | 4.3.2.2 | BN148_0023 or BN148_1394 | -
Xanthosine 5'-phosphate phosphohydrolase | H2O + 5'-xanthylate(2-) <=> xanthosine + phosphate | intracellular | 3.1.3.5 | BN148_0293 | -
ATP:GDP phosphotransferase | H(+) + GTP + ADP <=> ATP + GDP(2-) | intracellular | 2.7.4.6, 2.7.4.8 | BN148_0332c or BN148_0392c | -
ATP:D-ribose-5-phosphate diphosphotransferase | H(+) + AMP + 5-phosphoribosyl diphosphate <=> ATP + D-ribose 5-phosphate | intracellular | 2.7.6.1 | BN148_0918c | -
D-Ribose 1,5-phosphomutase | alpha-D-ribose 1-phosphate(2-) <=> D-ribose 5-phosphate | intracellular | 5.4.2.2, 5.4.2.7 | BN148_1407c | -
1-(5-Phosphoribosyl)-5-amino-4-carboxyimidazole:L-aspartate ligase (ADP-forming) | H(+) + (2S)-2-[5-amino-1-(5-O-phosphonato-beta-D-ribosyl)imidazole-4-carboxamido]succinate + ADP + phosphate <=> ATP + L-aspartate(1-) + 5-amino-1-(5-phosphonato-D-ribosyl)imidazole-4-carboxylate | intracellular | 6.3.2.6 | BN148_0512 | -
5-carboxyamino-1-(5-phospho-D-ribosyl)imidazole carboxymutase | 5-amino-1-(5-phosphonato-D-ribosyl)imidazole-4-carboxylate <=> 5-carboxylatoamino-1-(5-O-phosphonato-D-ribosyl)imidazole(3-) | intracellular | 5.4.99.18 | BN148_0702 | -
ATP:ADP phosphatransferase | ATP + ADP <=> ATP + ADP | intracellular | 2.4.2.12, 2.7.4.6, 3.6.4.10 | BN148_0332c or BN148_0392c | -
ATP:AMP phosphotransferase | AMP + ATP <=> 2 ADP | intracellular | 2.7.4.3 | BN148_0639c | -
ATP:IDP phosphotransferase | H(+) + ATP + IDP <=> ITP(3-) + ADP | intracellular | 2.7.4.6 | BN148_0332c | -
5-hydroxyisourate amidohydrolase | H(+) + 5-hydroxy-2-oxo-4-ureido-2,5-dihydro-1H-imidazole-5-carboxylate <=> 5-hydroxyisouric acid + H2O | intracellular | 3.5.2.17 | BN148_0715 | -
guanosine 3'-diphosphate 5'-triphosphate 5'-phosphohydrolase | 2 H(+) + guanosine 3',5'-bis(diphosphate) + phosphate <=> H(+) + guanosine 3'-diphosphate 5'-triphosphate + H2O | intracellular | 3.6.1.11, 3.6.1.40 | BN148_0353c or BN148_1237c | -
ATP:GTP 3'-diphosphotransferase | H(+) + AMP + guanosine 3'-diphosphate 5'-triphosphate <=> ATP + GTP | intracellular | 2.7.6.5 | BN148_1272c | -
ATP:dIDP phosphotransferase | dIDP + ATP <=> dITP + ADP | intracellular | 2.7.4.6 | BN148_0332c | -
ATP:adenosine 5'-phosphotransferase | H(+) + AMP + ADP <=> adenosine + ATP | intracellular | 2.7.1.20, 2.7.1.74 | BN148_0293 | -
Adenosine 5'-monophosphate phosphohydrolase | adenosine + phosphate <=> AMP + H2O | intracellular | 3.1.3.1, 3.1.3.2, 3.1.3.31, 3.1.3.5, 3.1.3.6, 3.6.1.11, 3.6.1.5, 3.6.1.9 | BN148_0293 | -

Subsystem: Purine metabolism